One subsystem of SRR9222409.asm1 (Gibbons-Lab/2021_microbiome_course_data), a genome-scale metabolic model of an organism or community that the file does not name: 4 reactions and 3 genes.
The model file names no subsystems; reactions are grouped by the subsystem or pathway that their identifiers have in BiGG, VMH, KEGG or MetaCyc, so a group may be only a fragment of its pathway.

reaction | equation | compartment | EC | gene rule | PMID
Dihydropyrimidinase (5,6-dihydrouracil) | 5,6-dihydrouracil + H2O -> N-Carbamoyl-beta-alanine + H+ | cytosol | 3.5.2.2 | k141_34_16 | -
Dihydropyrimidinase (dihydrothymine) | 5,6-Dihydrothymine + H2O -> 3-Ureidoisobutyrate + H+ | cytosol | 3.5.2.2 | k141_34_16 | -
Dihydrouracil dehydrogenase (NADP) | 5,6-dihydrouracil + NADP+ <-> H+ + NADPH + Uracil | cytosol | 1.3.1.2 | k141_24_185 or (k141_24_185 and k141_93_43) | -
Dihydrothymin dehydrogenase (NADP) | 5,6-Dihydrothymine + NADP+ <-> H+ + NADPH + Thymine | cytosol | 1.3.1.2 | k141_24_185 or (k141_24_185 and k141_93_43) | -

Subsystem: Pyrimidine catabolism